TCA cycle I (prokaryotic) in an organism or community that the file does not name
Subsystem of miBC2022_Anaerotardibacter_muris_CLA_AA_M13-draft (thh32/MiMiC2), a genome-scale metabolic model of an organism or community that the file does not name. It holds 31 reactions and 7 genes.

- NAD + L-Malate <-> H+ + NADH + Oxaloacetate in the cytosol. (S)-malate:NAD+ oxidoreductase (EC 1.1.1.37), encoded by NODE_6_length_118137_cov_52.787489_92851_93741.
- H2O + Oxaloacetate + Acetyl-CoA -> H+ + CoA + Citrate in the cytosol. acetyl-CoA:oxaloacetate C-acetyltransferase (thioester-hydrolysing) (EC 2.3.3.16, 2.3.3.1, 4.1.3.7), encoded by NODE_5_length_169996_cov_67.907809_47412_46120.
- Citrate <-> Isocitrate in the cytosol. citrate hydroxymutase (EC 4.2.1.3, 4.2.1.4), encoded by NODE_1_length_475860_cov_74.251346_13826_11202 and NODE_3_length_236490_cov_50.923722_63226_64968.
- NADP + Isocitrate -> CO2 + NADPH + 2-Oxoglutarate in the cytosol. Isocitrate:NADP+ oxidoreductase (decarboxylating) (EC 1.1.1.42), encoded by NODE_1_length_475860_cov_74.251346_14966_13896.
- NADP + Isocitrate <-> H+ + NADPH + Oxalosuccinate in the cytosol. Isocitrate:NADP+ oxidoreductase (decarboxylating) (EC 1.1.1.42), encoded by NODE_1_length_475860_cov_74.251346_14966_13896.
- H+ + Oxalosuccinate -> CO2 + 2-Oxoglutarate in the cytosol. oxalosuccinate carboxy-lyase (2-oxoglutarate-forming) (EC 1.1.1.42), encoded by NODE_1_length_475860_cov_74.251346_14966_13896.
- NADP + D-threo-Isocitric acid <-> H+ + NADPH + Oxalosuccinate in the cytosol. Isocitrate:NADP+ oxidoreductase (EC 1.1.1.42), encoded by NODE_1_length_475860_cov_74.251346_14966_13896.
- NADP + D-erythro-Isocitric acid <-> H+ + NADPH + Oxalosuccinate in the cytosol. Isocitrate:NADP+ oxidoreductase (EC 1.1.1.42), encoded by NODE_1_length_475860_cov_74.251346_14966_13896.
- Isocitrate <-> H2O + cis-Aconitate in the cytosol. isocitrate hydro-lyase (cis-aconitate-forming) (EC 4.2.1.3, 4.2.1.4), encoded by NODE_1_length_475860_cov_74.251346_13826_11202 and NODE_3_length_236490_cov_50.923722_63226_64968.
- Citrate <-> H2O + cis-Aconitate in the cytosol. citrate hydro-lyase (cis-aconitate-forming) (EC 4.2.1.3, 4.2.1.4), encoded by NODE_1_length_475860_cov_74.251346_13826_11202 and NODE_3_length_236490_cov_50.923722_63226_64968.
- D-threo-Isocitric acid <-> H2O + cis-Aconitate in the cytosol. isocitrate hydro-lyase (cis-aconitate-forming) (EC 4.2.1.3, 4.2.1.4), encoded by NODE_1_length_475860_cov_74.251346_13826_11202 and NODE_3_length_236490_cov_50.923722_63226_64968.
- D-erythro-Isocitric acid <-> H2O + cis-Aconitate in the cytosol. isocitrate hydro-lyase (cis-aconitate-forming) (EC 4.2.1.3, 4.2.1.4), encoded by NODE_1_length_475860_cov_74.251346_13826_11202 and NODE_3_length_236490_cov_50.923722_63226_64968.
- Citrate <-> D-threo-Isocitric acid in the cytosol. citrate hydroxymutase (EC 4.2.1.3, 4.2.1.4), encoded by NODE_1_length_475860_cov_74.251346_13826_11202 and NODE_3_length_236490_cov_50.923722_63226_64968.
- NADP + D-threo-Isocitric acid -> CO2 + NADPH + 2-Oxoglutarate in the cytosol. Isocitrate:NADP+ oxidoreductase (decarboxylating) (EC 1.1.1.42), encoded by NODE_1_length_475860_cov_74.251346_14966_13896.
- Citrate <-> D-erythro-Isocitric acid in the cytosol. citrate hydroxymutase (EC 4.2.1.3, 4.2.1.4), encoded by NODE_1_length_475860_cov_74.251346_13826_11202 and NODE_3_length_236490_cov_50.923722_63226_64968.
- NADP + D-erythro-Isocitric acid -> CO2 + NADPH + 2-Oxoglutarate in the cytosol. Isocitrate:NADP+ oxidoreductase (decarboxylating) (EC 1.1.1.42), encoded by NODE_1_length_475860_cov_74.251346_14966_13896.
- O2 + L-Malate -> Oxaloacetate + H2O2 in the cytosol. (S)-Malate:oxygen oxidoreductase (EC 1.1.5.4, 1.1.3.3), no gene assigned.
- L-Malate <-> H2O + Fumarate in the cytosol. (S)-malate hydro-lyase (fumarate-forming) (EC 4.2.1.2), no gene assigned.
- Fumarate + Menaquinol 8 -> Succinate + Menaquinone 8 in the cytosol. fumarate reductase (EC 1.3.5.1), encoded by NODE_4_length_184267_cov_51.118079_72835_71126.
- ATP + CoA + Succinate <-> ADP + Phosphate + Succinyl-CoA in the cytosol. Succinate:CoA ligase (ADP-forming) (EC 6.2.1.5), no gene assigned.
- H+ + FAD + Succinate -> Fumarate + FADH2 in the cytosol. Succinate:(acceptor) oxidoreductase (EC 1.3.5.1), encoded by NODE_4_length_184267_cov_51.118079_72832_71123.
- Fumarate + 2-Demethylmenaquinol 8 -> Succinate + 2-Demethylmenaquinone 8 in the cytosol. fumarate reductase (EC 1.3.5.1), encoded by NODE_4_length_184267_cov_51.118079_72835_71126.
- Succinate + Ubiquinone-8 -> Fumarate + Ubiquinol-8 in the cytosol. fumarate reductase complex (i.e. FRD, involved in anaerobic respiration, repressed in aerobic respiration) (EC 1.3.5.1), encoded by NODE_4_length_184267_cov_51.118079_72832_71123.
- Fumarate [cytosol] + mql7 [extracellular space] <-> Succinate [cytosol] + Menaquinone 7 [extracellular space]. succinate dehydrogenase (menaquinol 7:0 proton) (EC 1.3.5.1), encoded by NODE_4_length_184267_cov_51.118079_72835_71126.
- Succinate + Ubiquinone-6 -> Fumarate + Ubiquinol-6 in the cytosol. Succinic dehydrogenase (EC 1.3.5.1), encoded by NODE_4_length_184267_cov_51.118079_72832_71123.
- Fumarate [cytosol] + methymenaquinol 7 [extracellular space] -> Succinate [cytosol] + methylmenaquinone 7 [extracellular space]. succinate dehydrogenase (methylmenaquinol 7: 0proton) (EC 1.3.5.1), encoded by NODE_4_length_184267_cov_51.118079_72835_71126.
- L-Malate + Menaquinone 8 -> Oxaloacetate + Menaquinol 8 in the cytosol. Malate dehydrogenase (menaquinone 8 as acceptor) (EC 1.1.5.4, 1.1.3.3), no gene assigned.
- H+ + FAD + L-Malate -> Oxaloacetate + FADH2 in the cytosol. (S)-Malate:(acceptor) oxidoreductase (EC 1.1.5.4, 1.1.3.3), no gene assigned.
- H+ + ATP + CoA + Itaconate <-> ADP + Phosphate + Itaconyl-CoA in the cytosol. Itaconate:CoA ligase (ADP-forming) (EC 6.2.1.5), no gene assigned.
- L-Malate + Ubiquinone-8 -> Oxaloacetate + Ubiquinol-8 in the cytosol. FAD-dependent malate dehydrogenase (EC 1.1.5.4, 1.1.3.3), no gene assigned.
- L-Malate + Menaquinone6 -> Oxaloacetate + Menaquinol6 in the cytosol. MDH4 (EC 1.1.5.4, 1.1.3.3), no gene assigned.

Genes: NODE_1_length_475860_cov_74.251346_14966_13896, NODE_6_length_118137_cov_52.787489_92851_93741, NODE_5_length_169996_cov_67.907809_47412_46120, NODE_4_length_184267_cov_51.118079_72832_71123, NODE_1_length_475860_cov_74.251346_13826_11202, NODE_3_length_236490_cov_50.923722_63226_64968, NODE_4_length_184267_cov_51.118079_72835_71126